KBase model GCF_000590475.1: Nicotinate and nicotinamide metabolism
Organism: Stutzerimonas stutzeri
9 reactions and 12 genes.
The model file names no subsystems; reactions are grouped by the subsystem or pathway that their identifiers have in BiGG, VMH, KEGG or MetaCyc, so a group may be only a fragment of its pathway.

1. NADPH:NAD+ oxidoreductase (B-specific) (rxn00083_c0), EC 1.6.1.1, 1.6.1.2, 1.6.1.3
   NAD + NADPH <=> NADH + NADP  (cytosol)
   Genes: CH92_RS06615 or (CH92_RS00710 and CH92_RS00705) or CH92_RS00700

2. ATP:N-ribosylnicotinamide 5'-phosphotransferase (rxn01671_c0), EC 2.7.1.22
   ATP + N-Ribosylnicotinamide <=> ADP + H+ + Nicotinamide ribonucleotide  (cytosol)
   Genes: CH92_RS00290

3. ATP:NAD+ 2'-phosphotransferase (rxn00077_c0), EC 2.7.1.23
   ATP + NAD <=> NADP + ADP + H+  (cytosol)
   Genes: CH92_RS13040

4. L-aspartate:oxygen oxidoreductase (rxn00338_c0), EC 1.4.3.16
   O2 + L-Aspartate => H2O2 + H+ + Iminoaspartate  (cytosol)
   Genes: CH92_RS05405

5. glycerone phosphate:iminosuccinate alkyltransferase (cyclizing) (rxn02988_c0), EC 2.5.1.72
   Glycerone-phosphate + Iminoaspartate => 2 H2O + Phosphate + Quinolinate  (cytosol)
   Genes: CH92_RS07055

6. Nicotinate-nucleotide:pyrophosphate phosphoribosyltransferase (carboxylating) (rxn02402_c0), EC 2.4.2.19
   H+ + PRPP + Quinolinate => CO2 + PPi + Nicotinate ribonucleotide  (cytosol)
   Genes: CH92_RS17450

7. ATP:nicotinamide-nucleotide adenylyltransferase (rxn02155_c0), EC 2.7.7.1, 2.7.7.18
   ATP + Nicotinate ribonucleotide <=> PPi + Deamido-NAD  (cytosol)
   Genes: CH92_RS18390

8. deamido-NAD+:ammonia ligase (AMP-forming) (rxn00138_c0), EC 6.3.1.5, 6.3.5.1
   ATP + NH3 + Deamido-NAD => NAD + PPi + AMP + 2 H+  (cytosol)
   Genes: CH92_RS08425

9. Nicotinate D-ribonucleotide:diphosphate phosphoribosyltransferase (rxn01265_c0), EC 2.4.2.11
   PPi + Nicotinate ribonucleotide <=> PRPP + Niacin  (cytosol)
   Genes: CH92_RS05630